Valine, leucine and isoleucine biosynthesis in an organism or community that the file does not name
Subsystem of HOT1A3_4OrMore_gapfill_model_SEED_model (wosnat/HOT1A3-model), a genome-scale metabolic model of an organism or community that the file does not name. It holds 13 reactions and 9 genes.
The model file names no subsystems; reactions are grouped by the subsystem or pathway that their identifiers have in BiGG, VMH, KEGG or MetaCyc, so a group may be only a fragment of its pathway.

- H2O + Acetyl-CoA + 3-Methyl-2-oxobutanoate -> CoA + H+ + 2-Isopropylmalate in the cytosol_0. acetyl CoA 3 methyl 2 oxobutanoate C acetyltransferase thioester hydrolysing carboxymethyl forming (EC 2.3.3.13, 4.1.3.12), encoded by ACZ81_RS04565.
- 2-Isopropylmalate <-> H2O + 2-Isopropylmaleate in the cytosol_0. 2-Isopropylmalate hydro-lyase (EC 4.2.1.33), encoded by ACZ81_RS04555 or ACZ81_RS04550.
- 3-Isopropylmalate <-> H2O + 2-Isopropylmaleate in the cytosol_0. 3-Isopropylmalate hydro-lyase (EC 4.2.1.33), encoded by ACZ81_RS04550 or ACZ81_RS04555.
- NADP + 2,3-Dihydroxy-3-methylvalerate <-> NADPH + H+ + (R)-3-Hydroxy-3-methyl-2-oxopentanoate in the cytosol_0. 2 3 Dihydroxy 3 methylpentanoate NADP plus oxidoreductase isomerizing (EC 1.1.1.86), encoded by ACZ81_RS19620.
- 2-Aceto-2-hydroxybutanoate <-> (R)-3-Hydroxy-3-methyl-2-oxopentanoate in the cytosol_0. (S)-2-Aceto-2-hydroxybutanoate:NADP+ oxidoreductase (isomerizing) (EC 1.1.1.86, 5.4.99.3), encoded by ACZ81_RS19620.
- NAD + 3-Isopropylmalate <-> NADH + H+ + 2-isopropyl-3-oxosuccinate in the cytosol_0. 3-Isopropylmalate:NAD+ oxidoreductase (EC 1.1.1.85), encoded by ACZ81_RS04560.
- H+ + 2-isopropyl-3-oxosuccinate -> CO2 + 4MOP in the cytosol_0. 2-Oxo-4-methyl-3-carboxypentanoate decarboxylation, encoded by unknown gene.
- 2,3-Dihydroxy-3-methylvalerate -> H2O + 3MOP in the cytosol_0. 2 3 Dihydroxy 3 methylpentanoate hydro lyase (EC 4.2.1.9), encoded by ACZ81_RS19600.
- NADH + CO2 + 2-Oxobutyrate <-> NAD + D-erythro-3-Methylmalate in the cytosol_0. 2R 3S 3 methylmalate NAD plus oxidoreductase (EC 1.1.1.85), encoded by ACZ81_RS04560.
- NADP + 2,3-Dihydroxy-isovalerate <-> NADPH + H+ + 2-Oxo-3-hydroxyisovalerate in the cytosol_0. 2 3 Dihydroxy 3 methylbutanoate NADP plus oxidoreductase isomerizing (EC 1.1.1.86), encoded by ACZ81_RS19620.
- (2S)-2-hydroxy-2-methyl-3-oxobutanoate <-> 2-Oxo-3-hydroxyisovalerate in the cytosol_0. (S)-2-Acetolactate methylmutase (EC 1.1.1.86, 5.4.99.3), encoded by ACZ81_RS19620.
- Pyruvate + H+ + 2-Oxobutyrate -> CO2 + 2-Aceto-2-hydroxybutanoate in the cytosol_0. pyruvate 2 oxobutanoate acetaldehydetransferase decarboxylating (EC 2.2.1.6), encoded by ACZ81_RS18265 or ACZ81_RS02230 or ACZ81_RS02225.
- 2 Pyruvate + H+ -> CO2 + (2S)-2-hydroxy-2-methyl-3-oxobutanoate in the cytosol_0. pyruvate pyruvate acetaldehydetransferase decarboxylating (EC 2.2.1.6, 4.1.3.18), encoded by ACZ81_RS18265 or ACZ81_RS02230 or ACZ81_RS02225.

Genes: ACZ81_RS04565, ACZ81_RS19620, ACZ81_RS04550, ACZ81_RS04555, ACZ81_RS04560, ACZ81_RS19600, ACZ81_RS18265, ACZ81_RS02230, ACZ81_RS02225